AGORA2 Streptococcus agalactiae BSU454: Nucleotide sugar metabolism
Organism: Streptococcus agalactiae BSU454
4 reactions and 9 genes.

- CDP-3,6-dideoxy-D-glucose ⇌ CDP-3,6-dideoxy-D-mannose in the cytosol. CDP-3,6-dideoxy-D-glucose 2-epimerase, encoded by SAG0093_RS114420 or WP_000717635.1.
- dTTP + D-Glucose 1-phosphate + proton → dTDP-glucose(2-) + Diphosphate in the cytosol. Glucose-1-Phosphate Thymidylyltransferase (EC 2.7.7.24), encoded by rfbA [WP_000676112.1] or SAG0093_RS0110890.
- dTDP-glucose(2-) → dTDP-4-dehydro-6-deoxy-alpha-D-glucose(2-) + Water in the cytosol. DTDPglucose 4, 6-Dehydratase (EC 4.2.1.46), encoded by SAG0093_RS113415 or SAG0093_RS118565 or WP_000134281.1.
- ATP + alpha-D-Ribose 5-phosphate ⇌ ADP + proton + D-Ribose 1,5-bisphosphate in the cytosol. ATP:D-ribose-5-phosphate 1-phosphotransferase, encoded by SAG0093_RS113950 or QOR44_RS05390 [WP_000068109.1].

Genes: SAG0093_RS114420, WP_000717635.1, rfbA, SAG0093_RS0110890, SAG0093_RS113950, QOR44_RS05390, SAG0093_RS113415, SAG0093_RS118565, WP_000134281.1